Path2Models BMID000000141620: Tetracycline biosynthesis
Organism: Streptococcus equi subsp. zooepidemicus
1 reaction and 4 genes.
The model assigns no subsystems; reactions are grouped by the KEGG pathway of their KEGG reaction, so a group may be only a fragment of its pathway. Arrows are two-way because the pipeline did not curate directions.

1. Acetyl-CoA:carbon-dioxide ligase (ADP-forming), EC 6.4.1.2
   H(+) + malonyl-CoA(5-) + ADP + phosphate <-> acetyl-CoA(4-) + ATP + bicarbonate  (intracellular)
   Genes: SZO_15640 or SZO_15650 or SZO_15660 or SZO_15680

Genes: SZO_15640, SZO_15650, SZO_15660, SZO_15680